One subsystem of M13_S155.asm1 (Gibbons-Lab/2023_cdiff_venturelli), a genome-scale metabolic model of an organism or community that the file does not name: 12 reactions and 18 genes.
The model file names no subsystems; reactions are grouped by the subsystem or pathway that their identifiers have in BiGG, VMH, KEGG or MetaCyc, so a group may be only a fragment of its pathway.

- D-Erythrose 4-phosphate + H2O + Phosphoenolpyruvate => 2-Dehydro-3-deoxy-D-arabino-heptonate 7-phosphate + Phosphate in the cytosol. 3-deoxy-D-arabino-heptulosonate 7-phosphate synthetase (EC 2.5.1.54), encoded by M13_S155_k141_103_221 or M13_S155_k141_105_48.
- 2-Dehydro-3-deoxy-D-arabino-heptonate 7-phosphate => 3-Dehydroquinate + Phosphate in the cytosol. 3-dehydroquinate synthase (EC 4.2.3.4), encoded by M13_S155_k141_103_220.
- 3-Dehydroquinate => 3-Dehydroshikimate + H2O in the cytosol. 3-dehydroquinate dehydratase, irreversible (EC 4.2.1.10), encoded by M13_S155_k141_103_60 or M13_S155_k141_143_142 or M13_S155_k141_93_58.
- 3-Dehydroshikimate + H+ + Nicotinamide adenine dinucleotide phosphate - reduced <=> Nicotinamide adenine dinucleotide phosphate + Shikimate in the cytosol. Shikimate dehydrogenase (EC 1.1.1.25, 1.1.1.282), encoded by M13_S155_k141_103_216 or M13_S155_k141_84_155.
- ATP + Shikimate => ADP + H+ + Shikimate 5-phosphate in the cytosol. Shikimate kinase (EC 2.7.1.71), encoded by M13_S155_k141_103_215.
- Phosphoenolpyruvate + Shikimate 5-phosphate <=> 5-O-(1-Carboxyvinyl)-3-phosphoshikimate + Phosphate in the cytosol. 3-phosphoshikimate 1-carboxyvinyltransferase (EC 2.5.1.19), encoded by M13_S155_k141_103_219.
- 5-O-(1-Carboxyvinyl)-3-phosphoshikimate => Chorismate + Phosphate in the cytosol. Chorismate synthase (EC 4.2.3.5), encoded by M13_S155_k141_103_218.
- Chorismate => Prephenate in the cytosol. Chorismate mutase (EC 5.4.99.5), encoded by M13_S155_k141_103_217.
- Nicotinamide adenine dinucleotide + Prephenate => 3-(4-Hydroxyphenyl)pyruvate + CO2 + Nicotinamide adenine dinucleotide - reduced in the cytosol. Prephenate dehydrogenase (EC 1.3.1.12), encoded by M13_S155_k141_103_214.
- 2-Oxoglutarate + L-Tyrosine <=> 3-(4-Hydroxyphenyl)pyruvate + L-Glutamate in the cytosol. Tyrosine transaminase (EC 2.6.1.1, 2.6.1.5, 2.6.1.57, 2.6.1.9), encoded by M13_S155_k141_105_168 or M13_S155_k141_136_3 or M13_S155_k141_143_125 or M13_S155_k141_43_230 or M13_S155_k141_97_53.
- 2-Oxoglutarate + L-Phenylalanine <=> L-Glutamate + Phenylpyruvate in the cytosol. Phenylalanine transaminase (EC 2.6.1.1, 2.6.1.5, 2.6.1.57, 2.6.1.9), encoded by M13_S155_k141_105_168 or M13_S155_k141_136_3 or M13_S155_k141_143_125 or M13_S155_k141_43_230 or M13_S155_k141_97_53.
- H+ + Prephenate => CO2 + H2O + Phenylpyruvate in the cytosol. Prephenate dehydratase (EC 4.2.1.51, 4.2.1.91), encoded by M13_S155_k141_103_217.

Subsystem: Tyrosine, Tryptophan, and Phenylalanine Metabolism